One subsystem of AGORA2 Escherichia coli 95 1288, a genome-scale metabolic model of Escherichia coli 95 1288, version 2.01: 24 reactions and 26 genes.

- cellobiose + H2O → 2 D-glucose in the cytosol. 1,4-beta-D-Glucan glucohydrolase (EC 3.2.1.21), encoded by WP_000871478.1.
- H2O + alpha-Methyl-D-glucoside ⇌ D-glucose + methanol in the cytosol. beta-glucosidase (methyl-alpha-D-glucoside) (EC 3.2.1.21), encoded by WP_000871478.1.
- H2O + beta-Methylglucoside ⇌ D-glucose + methanol in the cytosol. beta-glucosidase (EC 3.2.1.21), encoded by WP_000871478.1.
- Maltose + phosphate ⇌ beta D-Glucose 1-phosphate + D-glucose in the cytosol. Maltose phosphorylase (EC 2.4.1.8), encoded by BE14_RS16145 and BE14_RS16145.
- phosphate + Trehalose ⇌ beta D-Glucose 1-phosphate + D-glucose in the cytosol. alpha,alpha-Trehalose:orthophosphate beta-D-glucosyltransferase (EC 2.4.1.64), encoded by BE14_RS16145 and BE14_RS16145.
- 2 Sucrose ⇌ 1F-beta-D-Fructosylsucrose + D-glucose in the cytosol. Sucrose:sucrose 1F-beta-D-fructosyltransferase, encoded by BE14_RS19535 or WP_001301736.1.
- ATP + cellobiose → 6-Phospho-beta-D-glucosyl-(1,4)-D-glucose + ADP + H+ in the cytosol. beta-glucoside kinase, cellobiose kinase, encoded by BE14_RS18040 or WP_001116570.1.
- ADP alpha-D-glucoside(2-) → ADP + Glycogen + H+ in the cytosol. glycogen synthase (ADPGlc) (EC 2.4.1.21), encoded by BE14_RS05960.
- Glycogen + phosphate → D-Glucose 1-phosphate in the cytosol. glycogen phosphorylase, encoded by BE14_RS05965 or WP_000993447.1.
- 3-Phospho-D-glyceroyl phosphate + D-Glucose 1-phosphate → 3-Phospho-D-glycerate + Alpha-D-Glucose 1,6-bisphosphate in the cytosol. 3 phospho D glyceroyl phosphate alpha D glucose 1 phosphate 6 phosphotransferase, encoded by BE14_RS03150.
- 2 D-Glucose 1-phosphate + H+ → Alpha-D-Glucose 1,6-bisphosphate + D-glucose in the cytosol. D Glucose 1 phosphate D glucose 1 phosphate 6 phosphotransferase irreversible, encoded by WP_001301733.1.
- H2O + Maltose 6-phosphate → D-Glucose 6-phosphate + D-glucose in the cytosol. maltose-6-phosphate hydrolase (EC 3.2.1.122), encoded by BE14_RS04320.
- D-Glucose 6-phosphate + UDPglucose → H+ + alpha,alpha-Trehalose 6-phosphate + UDP in the cytosol. alpha,alpha-trehalose-phosphate synthase (UDP-forming) (EC 2.4.1.15), encoded by BE14_RS13330.
- H2O + alpha,alpha-Trehalose 6-phosphate → D-Glucose 6-phosphate + D-glucose in the cytosol. trehalose-6-phosphate hydrolase (EC 3.2.1.93), encoded by BE14_RS01325.
- H2O + alpha,alpha-Trehalose 6-phosphate → phosphate + Trehalose in the cytosol. trehalose-phosphatase (EC 3.1.3.12), encoded by BE14_RS13325.
- Trehalose ⇌ Maltose in the cytosol. maltose trehalose isomerase (EC 5.4.99.16), encoded by WP_000064252.1 or BE14_RS08125.
- Maltose + maltotriose → D-glucose + Maltotetraose in the cytosol. Amylomaltase (maltotriose) (EC 2.4.1.25), encoded by BE14_RS06035.
- Maltose + Maltotetraose → D-glucose + maltopentaose in the cytosol. Amylomaltase (maltotetraose) (EC 2.4.1.25), encoded by BE14_RS06035.
- Maltose + maltopentaose → D-glucose + Maltohexaose in the cytosol. Amylomaltase (maltopentaose) (EC 2.4.1.25), encoded by BE14_RS06035.
- Maltose + Maltohexaose → D-glucose + maltoheptaose in the cytosol. Amylomaltase (maltohexaose) (EC 2.4.1.25), encoded by BE14_RS06035.
- H2O + Maltose → 2 D-glucose in the cytosol. Alpha-Glucosidase (EC 3.2.1.20), encoded by (WP_000695517.1 or WP_000380861.1) or BE14_RS22110.
- Acetyl-CoA + Maltose ⇌ Acetyl-maltose + CoA in the cytosol. maltose O-acetyltransferase (EC 2.3.1.79), encoded by WP_000102553.1 or BE14_RS21815.
- H2O + Trehalose → 2 D-glucose in the cytosol. Alpha, Alpha-Trehalase (EC 3.2.1.28), encoded by WP_000934216.1 or BE14_RS05315.
- H2O + UDPglucose → D-Glucose 1-phosphate + 2 H+ + UMP in the cytosol. UDPglucose Pyrophosphohydrolase (EC 3.6.1.45, 3.6.1.8, 3.6.1.9), encoded by BE14_RS21705.

Genes: BE14_RS06035, WP_000871478.1, BE14_RS18040, WP_001116570.1, BE14_RS03150, WP_001301733.1, BE14_RS05965, WP_000993447.1, BE14_RS05960, WP_000695517.1, WP_000380861.1, BE14_RS22110, BE14_RS04320, WP_000102553.1, BE14_RS21815, BE14_RS16145, WP_000064252.1, BE14_RS08125, BE14_RS19535, WP_001301736.1, BE14_RS01325, BE14_RS13325, BE14_RS13330, WP_000934216.1, BE14_RS05315, BE14_RS21705

Subsystem: Starch and sucrose metabolism